# Exopolysaccharide biosynthesis - Staphylococcus aureus 502A
KEGG pathway saud00543
Organism: Staphylococcus aureus 502A (Prokaryotes > Bacteria > Bacilli > Staphylococcus)
Derived from the reference map by orthology, which does not show that the pathway is active here.
Class: Metabolism > Glycan biosynthesis and metabolism

Extracellular polysaccharides or exopolysaccharides (EPS) are diverse macromolecules synthesized by microorganisms and secreted into the surrounding environment. Major parts of biofilms for bacterial communities are formed by exopolysaccharides, such as colonic acid, alginate, Psl polysaccharide, poly-N-acetyl-glucosamine and vibrio polysaccharide. Other examples of EPSs include amylovoran and stewartan in plant-pathogenic bacteria, as well as industrially used xanthan.

Genes
CH52_02035: UDP-phosphate N-acetylglucosaminyl 1-phosphate transferase [K02851; EC 2.7.8.33, 2.7.8.35]
CH52_05675: N-glycosyltransferase [K11936; EC 2.4.1.-]
CH52_05670: poly-beta-1,6-N-acetyl-D-glucosamine synthesis protein IcaD [K21461]
CH52_03110: serine acetyltransferase [K00640; EC 2.3.1.30]
